Path2Models BMID000000140946: Fatty acid elongation
Organism: Spirochaeta smaragdinae (strain DSM 11293 / JCM 15392 / SEBR 4228)
1 reaction and 4 genes.
The model assigns no subsystems; reactions are grouped by the KEGG pathway of their KEGG reaction, so a group may be only a fragment of its pathway. Arrows are two-way because the pipeline did not curate directions.

- H2O + palmitoyl-CoA <-> H(+) + palmitate + CoA in the intracellular. Palmitoyl-CoA hydrolase (EC 3.1.2.2, 3.1.2.22), encoded by Spirs_1501 or Spirs_2245 or Spirs_2267 or Spirs_2320.